Flagellar assembly - Staphylococcus aureus RF122
KEGG pathway sab02040
Organism: Staphylococcus aureus RF122 (Prokaryotes > Bacteria > Bacilli > Staphylococcus)
Derived from the reference map by orthology, which does not show that the pathway is active here.
Class: Cellular Processes > Cell motility

[Genes]
  SAB2294c: extracellular amino acid binding ABC transporter [K02424]
  rpoD (SAB1433c): RNA polymerase sigma factor [K03086]
